Cardiolipin Biosynthesis CL(a-13:0/i-15:0/i-22:0/i-20:0)[rac] (SMP0563682)

Organism: Bos taurus
Category: Metabolite Pathway / Metabolic
Propagated by homology from SMP0399839

Summary
Cardiolipin (CL) is an important component of the inner mitochondrial membrane where it constitutes about 20% of the total lipid composition. It is essential for the optimal function of numerous enzymes that are involved in mitochondrial energy metabolism (Wikipedia). Cardiolipin biosynthesis occurs mainly in the mitochondria, but there also exists an alternative synthesis route for CDP-diacylglycerol that takes place in the endoplasmic reticulum. This second route may supplement this pathway. All membrane-localized enzymes are coloured dark green in the image. First, dihydroxyacetone phosphate (or glycerone phosphate) from glycolysis is used by the cytosolic enzyme glycerol-3-phosphate dehydrogenase [NAD(+)] to synthesize sn-glycerol 3-phosphate. Second, the mitochondrial outer membrane enzyme glycerol-3-phosphate acyltransferase esterifies an acyl-group to the sn-1 position of sn-glycerol 3-phosphate to form 1-acyl-sn-glycerol 3-phosphate (lysophosphatidic acid or LPA). Third, the enzyme 1-acyl-sn-glycerol-3-phosphate acyltransferase converts LPA into phosphatidic acid (PA or 1,2-diacyl-sn-glycerol 3-phosphate) by esterifying an acyl-group to the sn-2 position of the glycerol backbone. PA is then transferred to the inner mitochondrial membrane to continue cardiolipin synthesis. Fourth, magnesium-dependent phosphatidate cytidylyltransferase catalyzes the conversion of PA into CDP-diacylglycerol. Fifth, CDP-diacylglycerol--glycerol-3-phosphate 3-phosphatidyltransferase synthesizes phosphatidylglycerophosphate (PGP). Sixth, phosphatidylglycerophosphatase and protein-tyrosine phosphatase dephosphorylates PGP to form phosphatidylglycerol (PG). Last, cardiolipin synthase catalyzes the synthesis of cardiolipin by transferring a phosphatidyl group from a second CDP-diacylglycerol to PG. It requires a divalent metal cation cofactor.

Proteins
Glycerol-3-phosphate dehydrogenase [NAD(+)], cytoplasmic (GPD1, Q5EA88); Glycerol-3-phosphate dehydrogenase [NAD(+)], cytoplasmic (GPD1, Q2HJE6); Phosphatidate cytidylyltransferase 2 (CDS2, A0JNC1); CDP-diacylglycerol--glycerol-3-phosphate 3-phosphatidyltransferase, mitochondrial (PGS1, Q2KJ28); Glycerol-3-phosphate acyltransferase; 1-Acyl-sn-glycerol-3-phosphate acyltransferase epsilon; Phosphatidylglycerophosphatase and protein-tyrosine phosphatase 1; Cardiolipin synthase

Genes in the diagram
GPAM, AGPAT4, PTPMT1, CRLS1

Metabolites
Anteisotridecanoyl-CoA; CDP-DG(a-13:0/i-15:0); CDP-DG(i-22:0/i-20:0); Coenzyme A; Cytidine monophosphate; Cytidine triphosphate; Dihydroxyacetone phosphate; Glycerol 3-phosphate; Hydrogen Ion; Isopentadecanoyl-CoA; LysoPA(a-13:0/0:0); NAD; NADH; PA(a-13:0/i-15:0); PG(16:0/16:0); PGP(a-13:0/i-15:0); Phosphate; Pyrophosphate; Water

Reactions among these elements
1. Dihydroxyacetone phosphate + NADH => Glycerol 3-phosphate + NAD; catalysed by Glycerol-3-phosphate dehydrogenase [NAD(+)], cytoplasmic (GPD1)
2. Anteisotridecanoyl-CoA + Glycerol 3-phosphate => Coenzyme A + LysoPA(a-13:0/0:0); catalysed by Glycerol-3-phosphate acyltransferase
3. LysoPA(a-13:0/0:0) + Isopentadecanoyl-CoA => PA(a-13:0/i-15:0) + Coenzyme A; catalysed by 1-Acyl-sn-glycerol-3-phosphate acyltransferase epsilon
4. Cytidine triphosphate + PA(a-13:0/i-15:0) => Pyrophosphate + CDP-DG(a-13:0/i-15:0); catalysed by Phosphatidate cytidylyltransferase 2
5. CDP-DG(a-13:0/i-15:0) + Glycerol 3-phosphate => PGP(a-13:0/i-15:0) + Cytidine monophosphate; catalysed by CDP-diacylglycerol--glycerol-3-phosphate 3-phosphatidyltransferase, mitochondrial

References
PMID 16305752, PMID 16276094, PMID 19393038